output_pathwaytools_sf301 (PaulineGHG/aucomana), a genome-scale metabolic model of an organism or community that the file does not name: subsystems with one or two reactions (part 1 of 5)

1. 1-acyl-sn-glycerol-3-phosphate acyltransferase
   an acyl-[acyl-carrier protein] + a 1-acyl-sn-glycerol 3-phosphate -> a 1,2-diacyl-sn-glycerol 3-phosphate + a soluble [acyl-carrier protein]  (cytosol)
   Genes: SF3062
2. CDP-diglyceride synthetase
   H+ + CTP + a 1,2-diacyl-sn-glycerol 3-phosphate -> a CDP-diacylglycerol + diphosphate  (cytosol)
   Genes: SF0165
Subsystem: CDP-diacylglycerol biosynthesis III

1. glycerol-3-phosphate dehydrogenase (NAD+)
   glycerone phosphate + NADH + H+ -> sn-glycerol 3-phosphate + NAD+  (cytosol)
   Genes: SF3647
2. sn-glycerol-3-phosphate dehydrogenase (anaerobic), large subunit
   an electron-transfer quinone + sn-glycerol 3-phosphate -> an electron-transfer quinol + glycerone phosphate  (cytosol)
   Genes: (SF2323) or (SF3448)
Subsystem: glycerol-3-phosphate shuttle

1. glycerol-3-phosphate dehydrogenase (NAD+)
   glycerone phosphate + NADH + H+ -> sn-glycerol 3-phosphate + NAD+  (cytosol)
   Genes: SF3647
Subsystem: phosphatidate biosynthesis (yeast)

1. lysine:N6-hydroxylase
   L-lysine + NADPH + dioxygen -> N6-hydroxy-L-lysine + NADP+ + H2O  (cytosol)
   Genes: SF3718
Subsystem: aerobactin biosynthesis

1. ferredoxin-NADP reductase
   NADP+ + H+ + 2 a reduced ferredoxin [iron-sulfur] cluster <-> 2 an oxidized ferredoxin [iron-sulfur] cluster + NADPH  (extracellular)
   Genes: SF4002
Subsystem: photosynthesis light reactions

1. ferredoxin-NADP reductase
   NADP+ + H+ + 2 a reduced ferredoxin [iron-sulfur] cluster <-> 2 an oxidized ferredoxin [iron-sulfur] cluster + NADPH  (extracellular)
   Genes: SF4002
Subsystem: NADPH to cytochrome c oxidase via plastocyanin

1. L-Phenylalanine,tetrahydrobiopterin:oxygen oxidoreductase
   a 4a-hydroxytetrahydropteridine -> a 6,7-dihydropteridine + H2O  (cytosol)
2. dihydropteridine reductase
   a 6,7-dihydropteridine + NAD(P)H + H+ -> a 5,6,7,8-tetrahydropteridine + NAD(P)+  (cytosol)
   Genes: SF2599
Subsystem: tetrahydropteridine recycling

1. 3-phosphoadenosine 5-phosphosulfate reductase
   3'-phosphoadenylyl-sulfate + a reduced thioredoxin -> adenosine 3',5'-bisphosphate + an oxidized thioredoxin + sulfite + 2 H+  (cytosol)
   Genes: SF2778
2. sulfite reductase (NADPH), flavoprotein beta subunit
   sulfite + 3 NADPH + 5 H+ -> hydrogen sulfide + 3 H2O + 3 NADP+  (cytosol)
   Genes: SF2780
Subsystem: assimilatory sulfate reduction I

1. fructose-1-phosphate kinase
   ATP + β-D-fructofuranose 1-phosphate -> H+ + ADP + β-D-fructose 1,6-bisphosphate  (cytosol)
   Genes: SF2253
Subsystem: fructose degradation

1. 3-methyl-2-oxobutanoate hydroxymethyltransferase
   5,10-methylene-tetrahydromethanopterin + 3-methyl-2-oxobutanoate + H2O -> 2-dehydropantoate + tetrahydromethanopterin  (cytosol)
   Genes: SF0131
2. ketopantoate reductase
   H+ + 2-dehydropantoate + NADPH -> (R)-pantoate + NADP+  (cytosol)
   Genes: SF0362
Subsystem: phosphopantothenate biosynthesis III (archaebacteria)

1. 2-oxoglutarate dehydrogenase (d
   2-oxoadipate + NAD+ + CoA -> CO2 + NADH + glutaryl-CoA  (cytosol)
   Genes: (SF0571) or (SF0570)
Subsystem: 2-amino-3-carboxymuconate semialdehyde degradation to glutaryl-CoA

1. 2-oxoglutarate dehydrogenase (d
   2-oxoadipate + NAD+ + CoA -> CO2 + NADH + glutaryl-CoA  (cytosol)
   Genes: (SF0571) or (SF0570)
Subsystem: L-lysine degradation II (L-pipecolate pathway)

1. 2-oxoglutarate dehydrogenase (d
   2-oxoadipate + NAD+ + CoA -> CO2 + NADH + glutaryl-CoA  (cytosol)
   Genes: (SF0571) or (SF0570)
Subsystem: L-lysine degradation XI (mammalian)

1. cyclopropane fatty acyl phospholipid synthase
   S-adenosyl-L-methionine + a [phospholipid] cis-olefinic fatty acid -> a [phospholipid] fatty acid containing cyclopropane + S-adenosyl-L-homocysteine + H+  (cytosol)
   Genes: SF1689
Subsystem: cyclopropane fatty acid (CFA) biosynthesis

1. peptidoglycan synthetase
   2 ditrans,octacis-undecaprenyldiphospho-[(N-acetyl-β-D-glucosaminyl)-(1,4)-]-N-acetyl-α-D-muramoyl-L-alanyl-γ-D-glutamyl-meso-2,6-diaminopimeloyl-D-alanyl-D-alanine -> di-trans,octa-cis-undecaprenyl diphosphate + ditrans,octacis-undecaprenyldiphospho-[(N-acetyl-β-D-glucosaminyl)-(1,4)-]-N-acetyl-α-D-muramoyl-L-alanyl-γ-D-glutamyl-meso-2,6-diaminopimeloyl-D-alanyl-D-alanine  (cytosol)
   Genes: SF2565
Subsystem: peptidoglycan biosynthesis III (mycobacteria)

1. selenophosphate synthase
   H2O + selenide + ATP -> selenophosphate + phosphate + AMP  (cytosol)
   Genes: SF1459
2. serine tRNA synthetase
   a tRNAsec + L-serine + ATP -> an L-seryl-[tRNAsec] + diphosphate + AMP  (cytosol)
   Genes: SF0852
Subsystem: L-selenocysteine biosynthesis II (archaea and eukaryotes)

1. putative coat protein
   butanoyl-CoA + acetoacetate <-> butanoate + acetoacetyl-CoA  (cytosol)
   Genes: SF0218
2. putative coat protein
   acetyl-CoA + acetoacetate <-> acetate + acetoacetyl-CoA  (cytosol)
   Genes: SF0218
Subsystem: pyruvate fermentation to acetone

1. 3-dehydroquinate dehydratase
   3-dehydroquinate <-> 3-dehydroshikimate + H2O  (cytosol)
   Genes: SF1723
Subsystem: quinate degradation I

1. 3-dehydroquinate dehydratase
   3-dehydroquinate <-> 3-dehydroshikimate + H2O  (cytosol)
   Genes: SF1723
Subsystem: quinate degradation II

1. 3-dehydroquinate dehydratase
   3-dehydroquinate <-> 3-dehydroshikimate + H2O  (cytosol)
   Genes: SF1723
Subsystem: gallate biosynthesis

1. 3-deoxy-D-arabinoheptulosonate-7-phosphate synthase (DAHP synthetase, tyrosine repressible)
   H2O + phosphoenolpyruvate + D-erythrose 4-phosphate <-> 3-deoxy-D-arabino-heptulosonate 7-phosphate + phosphate  (cytosol)
   Genes: (SF1526) or (SF0550) or (SF2661)
2. 3-dehydroquinate synthase
   3-deoxy-D-arabino-heptulosonate 7-phosphate -> 3-dehydroquinate + phosphate  (cytosol)
   Genes: SF3407
Subsystem: 3-dehydroquinate biosynthesis I

1. acyl carrier protein phosphodiesterase
   all holo-acyl carrier proteins + H2O -> 4'-phosphopantetheine + all apo-acyl carrier proteins + H+  (cytosol)
   Genes: SF1803
2. CoA:apo-[acyl-carrier-protein] pantetheinephosphotransferase
   all apo-acyl carrier proteins + CoA -> adenosine 3',5'-bisphosphate + all holo-acyl carrier proteins + H+  (cytosol)
   Genes: SF2625
Subsystem: acyl carrier protein metabolism

1. putative xylanase
   a (1→4)-β-D-xylan + H2O -> a (1->4)-β-D-xylan oligosaccharide  (cytosol)
   Genes: SF3738
Subsystem: cellulose and hemicellulose degradation (cellulolosome)

1. putative xylanase
   a (1→4)-β-D-xylan + H2O -> a (1->4)-β-D-xylan oligosaccharide  (cytosol)
   Genes: SF3738
Subsystem: (1,4)-beta-D-xylan degradation

1. GTP cyclohydrolase I
   GTP + H2O -> H+ + formate + 7,8-dihydroneopterin 3'-triphosphate  (cytosol)
   Genes: SF2238
2. putative 6-pyruvoyl tetrahydrobiopterin synthase
   7,8-dihydroneopterin 3'-triphosphate -> (6R)-6-pyruvoyl-5,6,7,8-tetrahydropterin + triphosphate + H+  (cytosol)
   Genes: SF2781
Subsystem: drosopterin and aurodrosopterin biosynthesis

1. GTP cyclohydrolase I
   GTP + H2O -> H+ + formate + 7,8-dihydroneopterin 3'-triphosphate  (cytosol)
   Genes: SF2238
2. putative 6-pyruvoyl tetrahydrobiopterin synthase
   7,8-dihydroneopterin 3'-triphosphate -> (6R)-6-pyruvoyl-5,6,7,8-tetrahydropterin + triphosphate + H+  (cytosol)
   Genes: SF2781
Subsystem: erythro-tetrahydrobiopterin biosynthesis I

1. GTP cyclohydrolase I
   GTP + H2O -> H+ + formate + 7,8-dihydroneopterin 3'-triphosphate  (cytosol)
   Genes: SF2238
2. putative 6-pyruvoyl tetrahydrobiopterin synthase
   7,8-dihydroneopterin 3'-triphosphate -> (6R)-6-pyruvoyl-5,6,7,8-tetrahydropterin + triphosphate + H+  (cytosol)
   Genes: SF2781
Subsystem: threo-tetrahydrobiopterin biosynthesis

1. putative lactam utilization protein
   5-oxo-L-proline + 2 H2O + ATP -> H+ + L-glutamate + phosphate + ADP  (cytosol)
   Genes: SF0584
2. gamma-glutamyltranspeptidase
   glutathione + a proteinogenic amino acid -> an α-(γ-L-glutamyl)-L-amino acid + L-cysteinylglycine  (cytosol)
   Genes: SF3464
Subsystem: gamma-glutamyl cycle

1. ADP-L-glycero-D-mannoheptose-6-epimerase
   ADP-D-glycero-β-D-manno-heptose -> ADP-L-glycero-β-D-manno-heptose  (cytosol)
   Genes: (SF3663) or (SF3659)
2. phosphoheptose isomerase
   D-sedoheptulose 7-phosphate -> D-glycero-D-manno-heptose 7-phosphate  (cytosol)
   Genes: SF0272
Subsystem: ADP-L-glycero-beta-D-manno-heptose biosynthesis

1. 8-amino-7-oxononanoate synthase
   H+ + L-alanine + pimeloyl-CoA -> CO2 + CoA + (8S)-8-amino-7-oxononanoate  (cytosol)
   Genes: SF0726
Subsystem: 8-amino-7-oxononanoate biosynthesis III

1. acetate kinase
   ATP + acetate <-> ADP + acetyl phosphate  (cytosol)
   Genes: SF2372
2. phosphotransacetylase
   phosphate + acetyl-CoA <-> acetyl phosphate + CoA  (cytosol)
   Genes: SF2373
Subsystem: acetate and ATP formation from acetyl-CoA I

1. acetate kinase
   ATP + acetate <-> ADP + acetyl phosphate  (cytosol)
   Genes: SF2372
2. phosphotransacetylase
   phosphate + acetyl-CoA <-> acetyl phosphate + CoA  (cytosol)
   Genes: SF2373
Subsystem: methanogenesis from acetate

1. acetate kinase
   ATP + acetate <-> ADP + acetyl phosphate  (cytosol)
   Genes: SF2372
Subsystem: glycine degradation (Stickland reaction)

1. acetate kinase
   ATP + acetate <-> ADP + acetyl phosphate  (cytosol)
   Genes: SF2372
2. phosphotransacetylase
   phosphate + acetyl-CoA <-> acetyl phosphate + CoA  (cytosol)
   Genes: SF2373
Subsystem: gallate degradation III (anaerobic)

1. putative coat protein
   acetyl-CoA + acetoacetate <-> acetate + acetoacetyl-CoA  (cytosol)
   Genes: SF0218
Subsystem: acetoacetate degradation (to acetyl CoA)

1. acetolactate synthase I, valine
   H+ + 2 pyruvate -> (S)-2-acetolactate + CO2  (cytosol)
   Genes: (SF0073) or (SF3790) or (SF3843) or (SF3791) or (SF0072) or (SF3844)
2. RXN-6081
   (S)-2-acetolactate + an oxidized unknown electron carrier + H+ -> diacetyl + CO2 + a reduced unknown two electron carrier  (cytosol)
Subsystem: pyruvate fermentation to (R)-acetoin I

1. acetolactate synthase I, valine
   H+ + 2 pyruvate -> (S)-2-acetolactate + CO2  (cytosol)
   Genes: (SF0073) or (SF3790) or (SF3843) or (SF3791) or (SF0072) or (SF3844)
Subsystem: pyruvate fermentation to (R)-acetoin II

1. acetolactate synthase I, valine
   H+ + 2 pyruvate -> (S)-2-acetolactate + CO2  (cytosol)
   Genes: (SF0073) or (SF3790) or (SF3843) or (SF3791) or (SF0072) or (SF3844)
2. RXN-6081
   (S)-2-acetolactate + an oxidized unknown electron carrier + H+ -> diacetyl + CO2 + a reduced unknown two electron carrier  (cytosol)
Subsystem: pyruvate fermentation to (S)-acetoin

1. acetyl CoA carboxylase, biotin carboxylase subunit
   ATP + acetyl-CoA + hydrogencarbonate -> ADP + phosphate + malonyl-CoA + H+  (cytosol)
   Genes: (SF0175) or (SF3294) or (SF2392)
Subsystem: jadomycin biosynthesis

1. acetyl CoA carboxylase, biotin carboxylase subunit
   ATP + acetyl-CoA + hydrogencarbonate -> ADP + phosphate + malonyl-CoA + H+  (cytosol)
   Genes: (SF0175) or (SF3294) or (SF2392)
2. malonyl-CoA-[acyl-carrier-protein] transacylase
   malonyl-CoA + a soluble [acyl-carrier protein] -> CoA + a malonyl-[acp]  (cytosol)
   Genes: SF1096
Subsystem: PWY66-429

1. acetyl CoA carboxylase, biotin carboxylase subunit
   ATP + acetyl-CoA + hydrogencarbonate -> ADP + phosphate + malonyl-CoA + H+  (cytosol)
   Genes: (SF0175) or (SF3294) or (SF2392)
Subsystem: fatty acid biosynthesis initiation (type I)

1. N-acetylneuraminate lyase (aldolase)
   N-acetylneuraminate <-> pyruvate + N-Acetyl-D-mannosamine  (cytosol)
   Genes: SF3261
Subsystem: N-acetylneuraminate and N-acetylmannosamine degradation II

1. N-acetylneuraminate lyase (aldolase)
   N-acetylneuraminate <-> pyruvate + N-Acetyl-D-mannosamine  (cytosol)
   Genes: SF3261
Subsystem: N-acetylneuraminate and N-acetylmannosamine degradation I

1. 2,3,4-saturated fatty acyl-CoA synthetase
   a 2,3,4-saturated fatty acid + CoA + ATP -> a 2,3,4-saturated fatty acyl CoA + diphosphate + AMP  (cytosol)
   Genes: SF1423
2. putative acyl-CoA dehydrogenase
   a 2,3,4-saturated fatty acyl CoA + an oxidized electron-transfer flavoprotein + H+ -> a (2E)-2-enoyl-CoA + a reduced electron-transfer flavoprotein  (cytosol)
   Genes: SF0271
Subsystem: fatty acid beta-oxidation I

1. 2,3,4-saturated fatty acyl-CoA synthetase
   a 2,3,4-saturated fatty acid + CoA + ATP -> a 2,3,4-saturated fatty acyl CoA + diphosphate + AMP  (cytosol)
   Genes: SF1423
Subsystem: fatty acid beta-oxidation VI (peroxisome)

1. 2,3,4-saturated fatty acyl-CoA synthetase
   a 2,3,4-saturated fatty acid + CoA + ATP -> a 2,3,4-saturated fatty acyl CoA + diphosphate + AMP  (cytosol)
   Genes: SF1423
Subsystem: fatty acid beta-oxidation (peroxisome, yeast)

1. 2,3,4-saturated fatty acyl-CoA synthetase
   a 2,3,4-saturated fatty acid + CoA + ATP -> a 2,3,4-saturated fatty acyl CoA + diphosphate + AMP  (cytosol)
   Genes: SF1423
Subsystem: fatty acid beta-oxidation II (peroxisome)

1. p-aminobenzoate synthetase, component II
   chorismate + L-glutamine <-> 4-amino-4-deoxychorismate + L-glutamate  (cytosol)
   Genes: (SF3379) or (SF1416)
2. 4-amino-4-deoxychorismate lyase
   4-amino-4-deoxychorismate -> H+ + 4-aminobenzoate + pyruvate  (cytosol)
   Genes: SF1100
Subsystem: 4-aminobenzoate biosynthesis

1. 4-amino-4-deoxychorismate lyase
   4-amino-4-deoxychorismate -> H+ + 4-aminobenzoate + pyruvate  (cytosol)
   Genes: SF1100
Subsystem: 4-aminobenzoate biosynthesis II

1. adenosine deaminase
   adenosine + H+ + H2O -> inosine + ammonium  (cytosol)
   Genes: SF1648
2. purine-nucleoside phosphorylase
   inosine + phosphate <-> hypoxanthine + α-D-ribose-1-phosphate  (cytosol)
   Genes: SF4416
Subsystem: adenosine nucleotides degradation II

1. purine-nucleoside phosphorylase
   adenosine + phosphate <-> adenine + α-D-ribose-1-phosphate  (cytosol)
   Genes: SF4416
2. adenine phosphoribosyltransferase
   adenine + 5-phospho-α-D-ribose 1-diphosphate -> AMP + diphosphate  (cytosol)
   Genes: SF0414
Subsystem: adenine and adenosine salvage I

1. adenine phosphoribosyltransferase
   adenine + 5-phospho-α-D-ribose 1-diphosphate -> AMP + diphosphate  (cytosol)
   Genes: SF0414
2. inorganic pyrophosphatase
   H2O + diphosphate -> H+ + 2 phosphate  (cytosol)
   Genes: SF4264
Subsystem: (aminomethyl)phosphonate degradation

1. adenine phosphoribosyltransferase
   adenine + 5-phospho-α-D-ribose 1-diphosphate -> AMP + diphosphate  (cytosol)
   Genes: SF0414
2. inorganic pyrophosphatase
   H2O + diphosphate -> H+ + 2 phosphate  (cytosol)
   Genes: SF4264
Subsystem: glyphosate degradation III

1. adenine phosphoribosyltransferase
   adenine + 5-phospho-α-D-ribose 1-diphosphate -> AMP + diphosphate  (cytosol)
   Genes: SF0414
Subsystem: adenine and adenosine salvage II

1. ATP-sulfurylase (ATP:sulfate adenylyltransferase)
   H+ + ATP + sulfate <-> adenosine 5'-phosphosulfate + diphosphate  (cytosol)
   Genes: (SF2775) or (SF2774)
2. adenosine 5-phosphosulfate kinase
   adenosine 5'-phosphosulfate + ATP -> H+ + 3'-phosphoadenylyl-sulfate + ADP  (cytosol)
   Genes: SF2773
Subsystem: sulfate activation for sulfonation

1. ubiquinone/menaquinone biosynthesis methyltransferase
   S-adenosyl-L-methionine + demethylmenaquinol-8 -> menaquinol-8 + H+ + S-adenosyl-L-homocysteine  (cytosol)
   Genes: SF3911
Subsystem: menaquinol-8 biosynthesis

1. ADP reductase
   ADP + a reduced thioredoxin -> dADP + an oxidized thioredoxin + H2O  (cytosol)
   Genes: (SF2317) or (SF2703) or (SF2704)
2. nucleoside diphosphate kinase
   dADP + ATP -> dATP + ADP  (cytosol)
   Genes: SF2564
Subsystem: adenosine deoxyribonucleotides de novo biosynthesis

1. biodegradative arginine decarboxylase
   L-arginine + H+ -> agmatine + CO2  (cytosol)
   Genes: (SF4106) or (SF2931)
2. agmatinase
   H2O + agmatine -> urea + putrescine  (cytosol)
   Genes: SF2927
Subsystem: L-arginine degradation III (arginine decarboxylase/agmatinase pathway)

1. biodegradative arginine decarboxylase
   L-arginine + H+ -> agmatine + CO2  (cytosol)
   Genes: (SF4106) or (SF2931)
2. agmatinase
   H2O + agmatine -> urea + putrescine  (cytosol)
   Genes: SF2927
Subsystem: putrescine biosynthesis I

1. adenylosuccinate lyase
   5'-phosphoribosyl-4-(N-succinocarboxamide)-5-aminoimidazole <-> 5-amino-1-(5-phospho-D-ribosyl)imidazole-4-carboxamide + fumarate  (cytosol)
   Genes: SF1150
Subsystem: inosine-5'-phosphate biosynthesis II

1. 2-amino-3-ketobutyrate CoA ligase (glycine acetyltransferase)
   glycine + acetyl-CoA <-> L-2-amino-3-oxobutanoate + CoA  (cytosol)
   Genes: SF3657
2. threonine dehydrogenase
   L-threonine + NAD+ -> L-2-amino-3-oxobutanoate + NADH + H+  (cytosol)
   Genes: SF3656
Subsystem: L-threonine degradation II

1. alanine racemase 1
   L-alanine <-> D-alanine  (cytosol)
   Genes: (SF1179) or (SF4152) or (SF1647)
Subsystem: PWY-8072

1. alanine racemase 1
   L-alanine <-> D-alanine  (cytosol)
   Genes: (SF1179) or (SF4152) or (SF1647)
Subsystem: ansatrienin biosynthesis

1. alanine racemase 1
   L-alanine <-> D-alanine  (cytosol)
   Genes: (SF1179) or (SF4152) or (SF1647)
2. D-alanine dehydrogenase
   an electron-transfer quinone + H2O + D-alanine -> an electron-transfer quinol + ammonium + pyruvate  (cytosol)
   Genes: SF1178
Subsystem: L-alanine degradation I

1. alcohol dehydrogenase
   ethanol + NAD+ <-> acetaldehyde + NADH + H+  (cytosol)
   Genes: SF1747
Subsystem: pyruvate fermentation to ethanol II

1. alcohol dehydrogenase
   ethanol + NAD+ <-> acetaldehyde + NADH + H+  (cytosol)
   Genes: SF1747
2. probable formate acetyltransferase 3
   formate + acetyl-CoA <-> pyruvate + CoA  (cytosol)
   Genes: (SF0898) or (SF2641) or (SF0773) or (SF3154) or (SF4028)
Subsystem: pyruvate fermentation to ethanol I

1. alcohol dehydrogenase
   ethanol + NAD+ <-> acetaldehyde + NADH + H+  (cytosol)
   Genes: SF1747
Subsystem: pyruvate fermentation to ethanol III

1. alcohol dehydrogenase
   ethanol + NAD+ <-> acetaldehyde + NADH + H+  (cytosol)
   Genes: SF1747
Subsystem: acetaldehyde biosynthesis I

1. alcohol dehydrogenase
   ethanol + NAD+ <-> acetaldehyde + NADH + H+  (cytosol)
   Genes: SF1747
Subsystem: ethanol degradation I

1. alcohol dehydrogenase
   ethanol + NAD+ <-> acetaldehyde + NADH + H+  (cytosol)
   Genes: SF1747
Subsystem: ethanol degradation II

1. trehalase
   α,α-trehalose + H2O -> β-D-glucopyranose + α-D-glucopyranose  (cytosol)
   Genes: (SF1200) or (SF3550)
2. galactose-1-epimerase (mutarotase)
   α-D-glucopyranose <-> β-D-glucopyranose  (cytosol)
   Genes: (SF0548) or (SF3951)
Subsystem: trehalose degradation VI (periplasmic)

1. alpha-galactosidase
   melibiose + H2O -> Galactose + D-glucopyranose  (cytosol)
   Genes: SF4104
Subsystem: melibiose degradation

1. AMP nucleosidase
   AMP + H2O -> D-ribofuranose 5-phosphate + adenine  (cytosol)
   Genes: SF2053
Subsystem: adenosine nucleotides degradation III

1. anthranilate synthase component I
   chorismate + L-glutamine <-> H+ + anthranilate + L-glutamate + pyruvate  (cytosol)
   Genes: SF1267
Subsystem: acridone alkaloid biosynthesis

1. anthranilate synthase component I
   chorismate + L-glutamine <-> H+ + anthranilate + L-glutamate + pyruvate  (cytosol)
   Genes: SF1267
Subsystem: 4-hydroxy-2(1H)-quinolone biosynthesis

1. biodegradative arginine decarboxylase
   L-arginine + H+ -> agmatine + CO2  (cytosol)
   Genes: (SF4106) or (SF2931)
Subsystem: arginine dependent acid resistance

1. biodegradative arginine decarboxylase
   L-arginine + H+ -> agmatine + CO2  (cytosol)
   Genes: (SF4106) or (SF2931)
Subsystem: putrescine biosynthesis II

1. biodegradative arginine decarboxylase
   L-arginine + H+ -> agmatine + CO2  (cytosol)
   Genes: (SF4106) or (SF2931)
Subsystem: L-arginine degradation IV (arginine decarboxylase/agmatine deiminase pathway)

1. biodegradative arginine decarboxylase
   L-arginine + H+ -> agmatine + CO2  (cytosol)
   Genes: (SF4106) or (SF2931)
2. S-adenosylmethionine decarboxylase
   S-adenosyl-L-methionine + H+ -> CO2 + S-adenosyl 3-(methylsulfanyl)propylamine  (cytosol)
   Genes: SF0117
Subsystem: spermidine biosynthesis III

1. argininosuccinate synthetase
   L-aspartate + ATP + L-citrulline -> H+ + L-arginino-succinate + diphosphate + AMP  (cytosol)
   Genes: SF3213
2. argininosuccinate lyase
   L-arginino-succinate <-> fumarate + L-arginine  (cytosol)
   Genes: SF4037
Subsystem: nitric oxide biosynthesis II (mammals)

1. asparagine synthetase B
   ATP + L-aspartate + ammonium -> diphosphate + AMP + L-asparagine + H+  (cytosol)
   Genes: (SF3824) or (SF0619)
Subsystem: L-asparagine biosynthesis II

1. asparagine synthetase B
   ATP + L-aspartate + L-glutamine + H2O -> AMP + diphosphate + L-asparagine + L-glutamate + H+  (cytosol)
   Genes: SF0619
Subsystem: L-asparagine biosynthesis I

1. aspartate aminotransferase
   L-aspartate + 2-oxoglutarate <-> oxaloacetate + L-glutamate  (cytosol)
   Genes: SF0925
2. aspartate ammonia-lyase (aspartase)
   L-aspartate <-> fumarate + ammonium  (cytosol)
   Genes: SF4293
Subsystem: L-glutamate degradation II

1. aspartate aminotransferase
   L-aspartate + 2-oxoglutarate <-> oxaloacetate + L-glutamate  (cytosol)
   Genes: SF0925
Subsystem: L-aspartate degradation I

1. putative asparaginase
   L-asparagine + H2O -> L-aspartate + ammonium  (cytosol)
   Genes: (SF1456) or (SF0778) or (SF2954)
2. aspartate aminotransferase
   L-aspartate + 2-oxoglutarate <-> oxaloacetate + L-glutamate  (cytosol)
   Genes: SF0925
Subsystem: L-asparagine degradation III (mammalian)

1. aspartate aminotransferase
   L-aspartate + 2-oxoglutarate <-> oxaloacetate + L-glutamate  (cytosol)
   Genes: SF0925
2. malate dehydrogenase
   (S)-malate + NAD+ <-> oxaloacetate + NADH + H+  (cytosol)
   Genes: (SF3276) or (SF1746)
Subsystem: L-aspartate degradation II

1. aspartate aminotransferase
   L-aspartate + 2-oxoglutarate <-> oxaloacetate + L-glutamate  (cytosol)
   Genes: SF0925
Subsystem: L-aspartate biosynthesis

1. putative asparaginase
   L-asparagine + H2O -> L-aspartate + ammonium  (cytosol)
   Genes: (SF1456) or (SF0778) or (SF2954)
2. aspartate ammonia-lyase (aspartase)
   L-aspartate <-> fumarate + ammonium  (cytosol)
   Genes: SF4293
Subsystem: superpathway of L-aspartate and L-asparagine biosynthesis

1. putative asparaginase
   L-asparagine + H2O -> L-aspartate + ammonium  (cytosol)
   Genes: (SF1456) or (SF0778) or (SF2954)
Subsystem: L-asparagine degradation I

1. aspartate-semialdehyde dehydrogenase
   NADP+ + L-aspartate 4-semialdehyde + phosphate <-> L-aspartyl-4-phosphate + NADPH + H+  (cytosol)
   Genes: SF3456
2. aspartokinase III
   L-aspartate + ATP -> L-aspartyl-4-phosphate + ADP  (cytosol)
   Genes: (SF4018) or (SF0002) or (SF4181)
Subsystem: platensimycin biosynthesis

1. aspartate-semialdehyde dehydrogenase
   NADP+ + L-aspartate 4-semialdehyde + phosphate <-> L-aspartyl-4-phosphate + NADPH + H+  (cytosol)
   Genes: SF3456
2. aspartokinase III
   L-aspartate + ATP -> L-aspartyl-4-phosphate + ADP  (cytosol)
   Genes: (SF4018) or (SF0002) or (SF4181)
Subsystem: 3-dehydroquinate biosynthesis II (archaea)

1. aspartate-semialdehyde dehydrogenase
   NADP+ + L-aspartate 4-semialdehyde + phosphate <-> L-aspartyl-4-phosphate + NADPH + H+  (cytosol)
   Genes: SF3456
2. aspartokinase III
   L-aspartate + ATP -> L-aspartyl-4-phosphate + ADP  (cytosol)
   Genes: (SF4018) or (SF0002) or (SF4181)
Subsystem: grixazone biosynthesis

1. aspartate-semialdehyde dehydrogenase
   NADP+ + L-aspartate 4-semialdehyde + phosphate <-> L-aspartyl-4-phosphate + NADPH + H+  (cytosol)
   Genes: SF3456
2. aspartokinase III
   L-aspartate + ATP -> L-aspartyl-4-phosphate + ADP  (cytosol)
   Genes: (SF4018) or (SF0002) or (SF4181)
Subsystem: spermidine biosynthesis II

1. aspartate-semialdehyde dehydrogenase
   NADP+ + L-aspartate 4-semialdehyde + phosphate <-> L-aspartyl-4-phosphate + NADPH + H+  (cytosol)
   Genes: SF3456
2. aspartokinase III
   L-aspartate + ATP -> L-aspartyl-4-phosphate + ADP  (cytosol)
   Genes: (SF4018) or (SF0002) or (SF4181)
Subsystem: ectoine biosynthesis

1. aspartate-semialdehyde dehydrogenase
   NADP+ + L-aspartate 4-semialdehyde + phosphate <-> L-aspartyl-4-phosphate + NADPH + H+  (cytosol)
   Genes: SF3456
2. aspartokinase III
   L-aspartate + ATP -> L-aspartyl-4-phosphate + ADP  (cytosol)
   Genes: (SF4018) or (SF0002) or (SF4181)
Subsystem: L-methionine biosynthesis IV

1. aspartate-semialdehyde dehydrogenase
   NADP+ + L-aspartate 4-semialdehyde + phosphate <-> L-aspartyl-4-phosphate + NADPH + H+  (cytosol)
   Genes: SF3456
2. aspartokinase III
   L-aspartate + ATP -> L-aspartyl-4-phosphate + ADP  (cytosol)
   Genes: (SF4018) or (SF0002) or (SF4181)
Subsystem: norspermidine biosynthesis

1. aspartate 1-decarboxylase
   H+ + L-aspartate -> β-alanine + CO2  (cytosol)
   Genes: SF0128
Subsystem: beta-alanine biosynthesis III

1. putative ATP synthase beta subunit
   ATP [cytosol] + H2O [cytosol] + 3 H+ [cytosol] <-> ADP [cytosol] + phosphate [cytosol] + 4 H+ [extracellular]
   Genes: (SF1986) or (SF3811) or (SF3813) or (SF3814) or (SF3815) or (SF3819) or (SF3812) or (SF3816) or (SF3817) or (SF2579) or (SF3818)
Subsystem: ATP biosynthesis

1. putative beta-phosphoglucomutase
   β-D-glucopyranose 1-phosphate <-> β-D-glucose 6-phosphate  (cytosol)
   Genes: SF1323
Subsystem: maltose degradation

1. putative beta-phosphoglucomutase
   β-D-glucopyranose 1-phosphate <-> β-D-glucose 6-phosphate  (cytosol)
   Genes: SF1323
Subsystem: kojibiose degradation

1. putative beta-phosphoglucomutase
   β-D-glucopyranose 1-phosphate <-> β-D-glucose 6-phosphate  (cytosol)
   Genes: SF1323
2. glucokinase
   D-glucopyranose + ATP -> D-glucopyranose 6-phosphate + ADP + H+  (cytosol)
   Genes: SF2454
Subsystem: trehalose degradation IV

1. putative beta-phosphoglucomutase
   β-D-glucopyranose 1-phosphate <-> β-D-glucose 6-phosphate  (cytosol)
   Genes: SF1323
Subsystem: trehalose degradation III

1. acetyl CoA carboxylase, biotin carboxylase subunit
   a [biotin carboxyl-carrier-protein dimer]-N6-biotinyl-L-lysine + hydrogencarbonate + ATP -> phosphate + a [carboxyl-carrier protein dimer]-N6-carboxybiotinyl-L-lysine + ADP + H+  (cytosol)
   Genes: SF3294
2. acetyl CoA carboxylase, carboxytransferase component, beta subunit
   acetyl-CoA + a [carboxyl-carrier protein dimer]-N6-carboxybiotinyl-L-lysine -> malonyl-CoA + a [biotin carboxyl-carrier-protein dimer]-N6-biotinyl-L-lysine  (cytosol)
   Genes: (SF0175) or (SF2392)
Subsystem: glyoxylate assimilation

1. branched-chain amino-acid aminotransferase
   L-isoleucine + 2-oxoglutarate <-> L-glutamate + (3S)-3-methyl-2-oxopentanoate  (cytosol)
   Genes: SF3845
Subsystem: L-isoleucine biosynthesis V

1. branched-chain amino-acid aminotransferase
   L-isoleucine + 2-oxoglutarate <-> L-glutamate + (3S)-3-methyl-2-oxopentanoate  (cytosol)
   Genes: SF3845
Subsystem: PWY-8184

1. branched-chain amino-acid aminotransferase
   L-isoleucine + 2-oxoglutarate <-> L-glutamate + (3S)-3-methyl-2-oxopentanoate  (cytosol)
   Genes: SF3845
Subsystem: anteiso-branched-chain fatty acid biosynthesis

1. branched-chain amino-acid aminotransferase
   L-isoleucine + 2-oxoglutarate <-> L-glutamate + (3S)-3-methyl-2-oxopentanoate  (cytosol)
   Genes: SF3845
Subsystem: L-isoleucine degradation II

1. branched-chain amino-acid aminotransferase
   L-isoleucine + 2-oxoglutarate <-> L-glutamate + (3S)-3-methyl-2-oxopentanoate  (cytosol)
   Genes: SF3845
Subsystem: L-isoleucine degradation I

1. branched-chain amino-acid aminotransferase
   L-leucine + 2-oxoglutarate <-> L-glutamate + 4-methyl-2-oxopentanoate  (cytosol)
   Genes: SF3845
Subsystem: L-leucine degradation III

1. branched-chain amino-acid aminotransferase
   L-leucine + 2-oxoglutarate <-> L-glutamate + 4-methyl-2-oxopentanoate  (cytosol)
   Genes: SF3845
Subsystem: L-leucine degradation IV (Stickland reaction)

1. branched-chain amino-acid aminotransferase
   L-leucine + 2-oxoglutarate <-> L-glutamate + 4-methyl-2-oxopentanoate  (cytosol)
   Genes: SF3845
Subsystem: odd iso-branched-chain fatty acid biosynthesis

1. branched-chain amino-acid aminotransferase
   L-leucine + 2-oxoglutarate <-> L-glutamate + 4-methyl-2-oxopentanoate  (cytosol)
   Genes: SF3845
Subsystem: L-leucine degradation I

1. branched-chain amino-acid aminotransferase
   L-leucine + 2-oxoglutarate <-> L-glutamate + 4-methyl-2-oxopentanoate  (cytosol)
   Genes: SF3845
Subsystem: L-leucine degradation V (oxidative Stickland reaction)

1. branched-chain amino-acid aminotransferase
   L-valine + 2-oxoglutarate <-> L-glutamate + 3-methyl-2-oxobutanoate  (cytosol)
   Genes: SF3845
Subsystem: even iso-branched-chain fatty acid biosynthesis

1. branched-chain amino-acid aminotransferase
   L-valine + 2-oxoglutarate <-> L-glutamate + 3-methyl-2-oxobutanoate  (cytosol)
   Genes: SF3845
2. alanine-alpha-ketoisovalerate/valine-pyruvate transaminase C
   pyruvate + L-valine <-> L-alanine + 3-methyl-2-oxobutanoate  (cytosol)
   Genes: SF3616
Subsystem: L-alanine biosynthesis I

1. branched-chain amino-acid aminotransferase
   L-valine + 2-oxoglutarate <-> L-glutamate + 3-methyl-2-oxobutanoate  (cytosol)
   Genes: SF3845
Subsystem: L-valine degradation II

1. branched-chain amino-acid aminotransferase
   L-valine + 2-oxoglutarate <-> L-glutamate + 3-methyl-2-oxobutanoate  (cytosol)
   Genes: SF3845
Subsystem: L-valine degradation I

1. branched-chain amino-acid aminotransferase
   L-valine + 2-oxoglutarate <-> L-glutamate + 3-methyl-2-oxobutanoate  (cytosol)
   Genes: SF3845
Subsystem: L-valine degradation III (oxidative Stickland reaction)

1. carnitine racemase
   D-carnitine <-> L-carnitine  (cytosol)
   Genes: SF0033
Subsystem: D-carnitine degradation II

1. catalase; hydroperoxidase HPII(III)
   2 hydrogen peroxide -> 2 H2O + dioxygen  (cytosol)
   Genes: SF1496
2. superoxide dismutase precursor (Cu-Zn)
   2 superoxide + 2 H+ -> hydrogen peroxide + dioxygen  (cytosol)
   Genes: (SF3985) or (SF1684) or (SF1673)
Subsystem: superoxide radicals degradation

1. catalase; hydroperoxidase HPII(III)
   2 hydrogen peroxide -> 2 H2O + dioxygen  (cytosol)
   Genes: SF1496
Subsystem: methanol oxidation to formaldehyde IV

1. cytidylate kinase
   ATP + CMP <-> ADP + CDP  (cytosol)
   Genes: SF0906
2. nucleoside diphosphate kinase
   CDP + ATP -> CTP + ADP  (cytosol)
   Genes: SF2564
Subsystem: CMP phosphorylation

1. chorismate mutase-P and prephenate dehydratase
   chorismate <-> prephenate  (cytosol)
   Genes: (SF2660) or (SF2659)
Subsystem: salinosporamide A biosynthesis

1. chorismate mutase-P and prephenate dehydratase
   chorismate <-> prephenate  (cytosol)
   Genes: (SF2660) or (SF2659)
Subsystem: bacilysin biosynthesis

1. chorismate mutase-P and prephenate dehydratase
   chorismate <-> prephenate  (cytosol)
   Genes: (SF2660) or (SF2659)
Subsystem: L-tyrosine biosynthesis II

1. chorismate mutase-P and prephenate dehydratase
   chorismate <-> prephenate  (cytosol)
   Genes: (SF2660) or (SF2659)
Subsystem: L-phenylalanine biosynthesis II